SRR9205618.asm1 (Gibbons-Lab/2021_microbiome_course_data): Redox Metabolism
Organism: an organism or community that the file does not name
4 reactions and 4 genes.
The model file names no subsystems; reactions are grouped by the subsystem or pathway that their identifiers have in BiGG, VMH, KEGG or MetaCyc, so a group may be only a fragment of its pathway.

1. CYTBD2
   2 H+ [cytosol] + Menaquinol 8 [cytosol] + 0.5 O2 [cytosol] → H2O [cytosol] + 2 H+ [extracellular space] + Menaquinone 8 [cytosol]
   Genes: k141_0_81 and k141_36_70
   MetaNetX MNXR97032

2. Nitronate Monooxygenase
   Ethanolamine + Reduced FMN + O2 → Acetaldehyde + FMN C17H19N4O9P + Nitrite + 6 H+  (cytosol)
   Genes: k141_26_20

3. CMCBTFL
   Carboxymycobactin T (R=8 carbon, final carbon is carboxyl group) [cytosol] + Iron (Fe3+) [extracellular space] → Iron(III) chelated carboxymycobactin T (R=8 carbon, final carbon is carboxyl group) [cytosol]
   Genes: k141_37_11
   MetaNetX MNXR96798

4. CMCBTFU
   Iron(III) chelated carboxymycobactin T (R=8 carbon, final carbon is carboxyl group) → Carboxymycobactin T (R=8 carbon, final carbon is carboxyl group) + Iron (Fe3+) + H+  (cytosol)
   Genes: k141_37_11
   MetaNetX MNXR96799